One subsystem of 2018038.0 (lanl/friendlyNets), a genome-scale metabolic model of Collinsella sp. TF06-26: 3 reactions.
The model file names no subsystems; reactions are grouped by the subsystem or pathway that their identifiers have in BiGG, VMH, KEGG or MetaCyc, so a group may be only a fragment of its pathway.

- NADPH + O2 + H+ + 3-Octaprenyl-4-hydroxybenzoate → 3,4-dihydroxy-5-all-trans-octaprenylbenzoate + H2O + NADP in the cytosol. RXN-9277 (EC 1.14.13.-), no gene assigned.
- S-Adenosyl-L-methionine + 3,4-dihydroxy-5-all-trans-octaprenylbenzoate → S-Adenosyl-homocysteine + H+ + 3-(3,7,11,15,19,23-octamethyltetracosa-2,6,10,14,18,22-hexaenyl) -4-hydroxy-5-methoxy-benzoic acid in the cytosol. 3-octaprenyl-4,5-dihydroxybenzoate methyltransferase (EC 2.1.1.114), no gene assigned.
- 3-(3,7,11,15,19,23-octamethyltetracosa-2,6,10,14,18,22-hexaenyl) -4-hydroxy-5-methoxy-benzoic acid + H+ → CO2 + 2-Octaprenyl-6-methoxyphenol in the cytosol. RXN-9283 (EC 4.1.1.-), no gene assigned.

Subsystem: ubiquinol-8 biosynthesis (eukaryotic)